Phosphatidylethanolamine Biosynthesis PE(14:0/20:3(5Z,8Z,11Z)) (SMP0015071, PW015943)

Organism: Homo sapiens
Category: Metabolite Pathway / Metabolic

Summary
Phosphatidylethanolamines (PE) are a class of phospholipids that incorporate a phosphoric acid headgroup into a diacylglycerol backbone. They are the second most abundant phospholipid in eukaryotic cell membranes, and contrary to phosphatidylcholine, it is concentrated with phosphatidylserine in the cell membrane's inner leaflet. In Homo sapiens, there exist two phosphatidylethanolamine biosynthesis pathways. In the visualization, all enzymes that are dark green in colour are membrane-localized. The first pathway synthesizes phosphatidylethanolamine from ethanolamine via the Kennedy pathway. First, the cytosol-localized enzyme choline/ethanolamine kinase catalyzes the conversion of choline into phosphocholine. Second, choline-phosphate cytidylyltransferase, localized to the endoplasmic reticulum membrane, catalyzes the conversion of phosphocholine to CDP-choline. Last, choline/ethanolaminephosphotransferase catalyzes phosphatidylcholine biosynthesis from CDP-choline. It requires either magnesium or manganese ions as cofactors. Phosphatidylethanolamine is also synthesized from phosphatidylserine at the mitochondrial inner membrane by phosphatidylserine decarboxylase. Phosphatidylserine, itself, is synthesized using a base-exchange reaction with phosphatidylcholine. This reaction is catalyzed by phosphatidylserine synthase which is located in the endoplasmic reticulum membrane.

Reactions
1. Ethanolamine + Adenosine triphosphate => Adenosine diphosphate + Hydrogen Ion + O-Phosphoethanolamine; catalyst: Choline kinase alpha (CHKA); EC 2.7.1.82
2. Cytidine triphosphate + O-Phosphoethanolamine => CDP-Ethanolamine + Pyrophosphate; catalyst: Ethanolamine-phosphate cytidylyltransferase (PCYT2); EC 2.7.7.14
3. CDP-Ethanolamine + DG(14:0/20:3(5Z,8Z,11Z)/0:0) => Cytidine monophosphate + PE(14:0/20:3(5Z,8Z,11Z)); catalyst: Choline/ethanolaminephosphotransferase 1 (CEPT1)
4. L-Serine + PC(14:0/20:3(5Z,8Z,11Z)) => PS(14:0/20:3(5Z,8Z,11Z)) + Choline; catalyst: Phosphatidylserine synthase 1 (PTDSS1); EC 2.7.8.-
5. PS(14:0/20:3(5Z,8Z,11Z)) => PE(14:0/20:3(5Z,8Z,11Z)) + Carbon dioxide; catalyst: Phosphatidylserine decarboxylase proenzyme (PISD)

Linked pathways
Phosphatidylcholine Biosynthesis via PC(14:0/20:3(5Z,8Z,11Z))

Proteins
Phosphatidylserine synthase 1 (PTDSS1, P48651); Phosphatidylserine decarboxylase proenzyme (PISD, Q9UG56); Ethanolamine-phosphate cytidylyltransferase (PCYT2, Q99447); Choline/ethanolaminephosphotransferase 1 (CEPT1, Q9Y6K0); Choline kinase alpha (CHKA, P35790)

Metabolites
Adenosine diphosphate; Adenosine triphosphate; CDP-Ethanolamine; Carbon dioxide; Choline; Cytidine monophosphate; Cytidine triphosphate; DG(14:0/20:3(5Z,8Z,11Z)/0:0); Ethanolamine; Hydrogen Ion; L-Serine; O-Phosphoethanolamine; PC(14:0/20:3(5Z,8Z,11Z)); PE(14:0/20:3(5Z,8Z,11Z)); PS(14:0/20:3(5Z,8Z,11Z)); Pyrophosphate

References
PMID 22791820, PMID 10893425, PMID 19915674, PMID 1618328, PMID 16554811, PMID 15489334, PMID 9083101, PMID 14702039